Porphyrin and chlorophyll metabolism in Pseudomonas aeruginosa PAO1
Subsystem of reference_database_1000 (csiro/PLUM), a genome-scale metabolic model of Pseudomonas aeruginosa PAO1. It holds 4 reactions and 1 gene.
The model file names no subsystems; reactions are grouped by the subsystem or pathway that their identifiers have in BiGG, VMH, KEGG or MetaCyc, so a group may be only a fragment of its pathway.

1. precorrin-6A reductase (PC6AR), EC 1.3.1.54
   Precorrin 6A + H+ + Nicotinamide adenine dinucleotide phosphate - reduced => Precorrin 6B + Nicotinamide adenine dinucleotide phosphate  (cytosol)
   Genes: PA2909

2. Glutamyl-tRNA reductase (GLUTRR_1), EC 1.2.1.70
   L-Glutamyl-tRNA(Glu) + H+ + Nicotinamide adenine dinucleotide phosphate - reduced => L-Glutamate 1-semialdehyde + TRNA (Glu) + Nicotinamide adenine dinucleotide phosphate  (chloroplast)

3. PC2DHG
   Dihydrosirohydrochlorin + H+ + Nicotinamide adenine dinucleotide phosphate => Nicotinamide adenine dinucleotide phosphate - reduced + Sirohydrochlorin  (cytosol)

4. Pheophorbide a oxygenase (PHEOX_1)
   Pheophorbide a + 2 Reduced ferredoxin + 2 H+ + O2 => 2 Oxidized ferredoxin + Red chlorophyll catabolite  (cytosol)